isoprene biosynthesis II (engineered) in Lactiplantibacillus plantarum WCFS1
Subsystem of LPL_RA7 (Devlin-Moyer/macaw), a genome-scale metabolic model of Lactiplantibacillus plantarum WCFS1. It holds 6 reactions and 5 genes.

1. acetyl-CoA acetyltransferase;acetyl-CoA C-acetyltransferase;acetoacetyl-CoA beta-ketothiolase;acetoacetyl-CoA thiolase (ACETYL-COA-ACETYLTRANSFER-RXN), EC 2.3.1.9
   2 acetyl-CoA ⇌ acetoacetyl-CoA + CoA  (system)
   Genes: lp_0447

2. hydroxymethylglutaryl-CoA synthase;hydroxymethyl glutaryl-CoA synthase;hydroxymethylglutaryl CoA synthase (HYDROXYMETHYLGLUTARYL-COA-SYNTHASE-RXN), EC 2.3.3.10
   acetoacetyl-CoA + acetyl-CoA + H2O ⇌ (S)-3-hydroxy-3-methylglutaryl-CoA + CoA + H+  (system)
   Genes: lp_2067

3. hydroxymethylglutaryl-CoA reductase;3-hydroxy-3-methylglutaryl coenzyme A reductase;3-hydroxy-3methylglutary-CoA reductase;3-hydroxy-3-methylglutaryl-coenzyme A reductase;3-hydroxy-3-methylglutaryl-CoA reductase (1.1.1.34-RXN), EC 1.1.1.34
   CoA + (R)-mevalonate + 2 NADP+ ⇌ (S)-3-hydroxy-3-methylglutaryl-CoA + 2 NADPH + 2 H+  (system)
   Genes: lp_0447

4. mevalonate kinase (MEVALONATE-KINASE-RXN), EC 2.7.1.36
   ATP + (R)-mevalonate ⇌ ADP + (R)-mevalonate 5-phosphate + H+  (system)
   Genes: lp_1735

5. diphosphomevalonate decarboxylase;mevalonate diphosphate decarboxylase (DIPHOSPHOMEVALONTE-DECARBOXYLASE-RXN), EC 4.1.1.33
   ATP + (R)-mevalonate diphosphate → ADP + CO2 + isopentenyl diphosphate + phosphate  (system)
   Genes: lp_1734

6. isopentenyl pyrophosphate isomerase;isopentenyl diphosphate isomerase;IPP isomerase;isopentenyl-diphosphate delta-isomerase;isopentenyl-diphosphate Delta-isomerase (IPPISOM-RXN), EC 5.3.3.2
   isopentenyl diphosphate ⇌ dimethylallyl diphosphate  (system)
   Genes: lp_1732